output_pathwaytools_sf301 (PaulineGHG/aucomana): ubiquinol-8 biosynthesis (eukaryotic)
Organism: an organism or community that the file does not name
3 reactions and 3 genes.

1. 2-octaprenyl-6-methoxyphenol 4-monooxygenase
   2-methoxy-6-(all-trans-octaprenyl)phenol + dioxygen + NADPH + H+ => 2-methoxy-6-all trans-octaprenyl-1,4-benzoquinol + H2O + NADP+  (cytosol)
   Genes: SF2893

2. 4-hydroxybenzoate-octaprenyltransferase
   all-trans-octaprenyl diphosphate + 4-Hydroxybenzoate => 4-hydroxy-3-octaprenylbenzoate + diphosphate  (cytosol)
   Genes: SF4165

3. 3-demethylubiquinone-9 3-methyltransferase and 2-octaprenyl-6-hydroxy phenol methylase
   S-adenosyl-L-methionine + 3-demethylubiquinol-8 => H+ + ubiquinol-8 + S-adenosyl-L-homocysteine  (cytosol)
   Genes: SF2312

Genes: SF2893, SF4165, SF2312